One subsystem of AGORA2 Campylobacter jejuni subsp jejuni HB93 13, a genome-scale metabolic model of Campylobacter jejuni subsp jejuni HB93 13, version 2.01: 5 reactions and 6 genes.

1. GTP:alpha-D-glucose-1-phosphate guanylyltransferase
   D-Glucose 1-phosphate + GTP + proton -> GDP-glucose + Diphosphate  (cytosol)
   Genes: CJJHB9313_RS03055 or WP_002856736.1

2. CDP-3,6-dideoxy-D-glucose 2-epimerase
   CDP-3,6-dideoxy-D-glucose <-> CDP-3,6-dideoxy-D-mannose  (cytosol)
   Genes: WP_002856313.1 or CJJHB9313_RS05565

3. ADP:glucose-1-phosphate adenylyltransferase
   ADP + D-Glucose 1-phosphate + proton <-> ADP alpha-D-glucoside(2-) + hydrogenphosphate  (cytosol)
   Genes: WP_002856249.1 or WP_002856308.1

4. Glucose-1-Phosphate Thymidylyltransferase, EC 2.7.7.24
   dTTP + D-Glucose 1-phosphate + proton -> dTDP-glucose(2-) + Diphosphate  (cytosol)

5. DTDPglucose 4, 6-Dehydratase, EC 4.2.1.46
   dTDP-glucose(2-) -> dTDP-4-dehydro-6-deoxy-alpha-D-glucose(2-) + Water  (cytosol)

Genes: CJJHB9313_RS03055, WP_002856736.1, WP_002856313.1, CJJHB9313_RS05565, WP_002856249.1, WP_002856308.1

Subsystem: Nucleotide sugar metabolism